A KEGG organism pathway
Organism: Salmonella enterica subsp. enterica serovar Typhimurium U288 (Prokaryotes > Bacteria > Enterobacteria > Salmonella)
Projected from a reference pathway through KEGG orthologs, so not all of it need apply to this organism.

[Reactions]
D-Ornithine => Putrescine. D-Ornithine <=> Putrescine + CO2 (R12304, EC 4.1.1.116). Catalysed by D-ornithine/D-lysine decarboxylase: STU288_08185.
L-Arginine <=> D-Arginine (R00567, EC 5.1.1.10). Catalysed by amino-acid racemase: STU288_15240.
L-Alanine <=> D-Alanine (R00401, EC 5.1.1.1). Catalysed by alanine racemase: dadX (STU288_05375), alr (STU288_21330).
D-Alanine => D-Alanyl-D-alanine. ATP + 2 D-Alanine <=> ADP + Orthophosphate + D-Alanyl-D-alanine (R01150, EC 6.3.2.4). Catalysed by D-alanine-D-alanine ligase: ddl (STU288_00650), ddl (STU288_12490).
L-Aspartate <=> D-Aspartate (R00491, EC 5.1.1.13). Catalysed by aspartate racemase: STU288_22620.
L-Glutamine <=> D-Glutamine (R00579, EC 5.1.1.10). Catalysed by amino-acid racemase: STU288_15240.
D-Glutamine => D-Glutamate. D-Glutamine + H2O <=> D-Glutamate + Ammonia (R01579, EC 3.5.1.2). Catalysed by glutaminase: STU288_03945.
D-Glutamate => UDP-N-acetylmuramoyl-L-alanyl-D-glutamate. ATP + UDP-N-acetylmuramoyl-L-alanine + D-Glutamate <=> ADP + Orthophosphate + UDP-N-acetylmuramoyl-L-alanyl-D-glutamate (R02783, EC 6.3.2.9). Catalysed by UDP-N-acetylmuramoylalanine--D-glutamate ligase: murD (STU288_00630).
N-Acetyl-D-glutamate <=> N-Acetyl-L-glutamate (R13097, EC 5.1.1.25). Catalysed by L-Ala-D/L-Glu epimerase / N-acetyl-D-glutamate racemase: STU288_04780.
L-Glutamate <=> D-Glutamate (R00260, EC 5.1.1.3). Catalysed by glutamate racemase: STU288_20805.
L-Serine <=> D-Serine (R00589, EC 5.1.1.10). Catalysed by amino-acid racemase: STU288_15240.
D-Serine <=> Pyruvate. D-Serine <=> Pyruvate + Ammonia (R00221, EC 4.3.1.18). Catalysed by D-serine dehydratase: STU288_19215.
L-Ornithine <=> D-Ornithine (R00672, EC 5.1.1.10, 5.1.1.12). Catalysed by ornithine racemase: STU288_08175; amino-acid racemase: STU288_15240.
D-Phenylalanine => Phenylpyruvate. D-Phenylalanine + H2O + Quinone <=> Phenylpyruvate + Ammonia + Hydroquinone (R01374, EC 1.4.5.1). Catalysed by D-amino-acid dehydrogenase: STU288_05380.
L-Cysteine <=> D-Cysteine (R00903, EC 5.1.1.10). Catalysed by amino-acid racemase: STU288_15240.
D-Cysteine => Pyruvate. D-Cysteine + H2O <=> Hydrogen sulfide + Ammonia + Pyruvate (R01874, EC 4.4.1.15). Catalysed by D-cysteine desulfhydrase: STU288_06155.
LL-2,6-Diaminoheptanedioate <=> meso-2,6-Diaminoheptanedioate (R02735, EC 5.1.1.7). Catalysed by diaminopimelate epimerase: dapF (STU288_19895).
meso-2,6-Diaminoheptanedioate => L-Lysine. meso-2,6-Diaminoheptanedioate <=> L-Lysine + CO2 (R00451, EC 4.1.1.20). Catalysed by diaminopimelate decarboxylase: STU288_15230.
L-Lysine <=> D-Lysine (R00460, EC 5.1.1.10). Catalysed by amino-acid racemase: STU288_15240.
D-Lysine => Cadaverine. D-Lysine <=> Cadaverine + CO2 (R12305, EC 4.1.1.116). Catalysed by D-ornithine/D-lysine decarboxylase: STU288_08185.

[Compounds on the reference map, across all species]
Pyruvate; L-Glutamate; 2-Oxoglutarate; Oxaloacetate; Glycine; L-Alanine; L-Lysine; L-Aspartate; L-Arginine; L-Glutamine; L-Serine; L-Methionine; L-Ornithine; L-Phenylalanine; Acetaldehyde; L-Cysteine; D-Alanine; Putrescine; L-Histidine; L-Proline; Phenylpyruvate; L-Threonine; D-Glutamate; D-Aspartate; 5-Aminopentanoate; 2,5-Dioxopentanoate; D-Ornithine; N-Acetyl-L-glutamate; LL-2,6-Diaminoheptanedioate; meso-2,6-Diaminoheptanedioate; UDP-N-acetylmuramoyl-L-alanyl-D-glutamate; D-Lysine; D-Serine; D-Proline; D-Arginine; D-Cysteine; D-Glutamine; D-Threonine; D-Methionine; D-Alanyl-D-alanine; 5-Amino-2-oxopentanoic acid; Hydroxyproline; 4-Methylthio-2-oxobutanoic acid; Bacitracin; Cadaverine; D-Lombricine; 5-Oxo-D-proline; D-Phenylalanine; N-Phospho-D-lombricine; 6-Amino-2-oxohexanoate; 2-Amino-4-oxopentanoic acid; cis-4-Hydroxy-D-proline; 1-Pyrroline-2-carboxylate; 5-Guanidino-2-oxopentanoate; 5-D-Glutamyl-D-glutamyl-peptide; (2R,4S)-2,4-Diaminopentanoate; O-D-Alanyl-poly(ribitol phosphate); 1-Pyrroline-4-hydroxy-2-carboxylate; D-Alanyl-alanyl-poly(glycerolphosphate); (2R,5S)-2,5-Diaminohexanoate; N-Acetyl-D-phenylalanine; 2-Amino-5-oxohexanoate; Linatine; 2-Oxo-4-hydroxy-5-aminovalerate; Pyrrole-2-carboxylate; D-Histidine; Staphylopine; (2S)-2-Amino-4-{[(1R)-1-carboxy-2-(1H-imidazol-4-yl)ethyl]amino}butanoate; N-Acetyl-D-glutamate

The pathway described above: D-Amino acid metabolism - Salmonella enterica subsp. enterica serovar Typhimurium U288
KEGG pathway setu00470
Class: Metabolism > Metabolism of other amino acids

[Related pathways]
Glycolysis / Gluconeogenesis; Citrate cycle (TCA cycle); Alanine, aspartate and glutamate metabolism; Glycine, serine and threonine metabolism; Cysteine and methionine metabolism; Lysine biosynthesis; Lysine degradation; Arginine and proline metabolism; Histidine metabolism; Phenylalanine metabolism; Peptidoglycan biosynthesis; Pyruvate metabolism
